# beta-Lactam resistance - Staphylococcus aureus Bmb9393 (MRSA)
KEGG pathway saur01501
Organism: Staphylococcus aureus Bmb9393 (MRSA) (Prokaryotes > Bacteria > Bacilli > Staphylococcus)
Genes are placed on KEGG's reference pathway by orthology. The organism may not use every step.
Class: Human Diseases > Drug resistance: antimicrobial

The beta-lactam antibiotics are the most widely used group of antibiotics, which exert their effect by interfering with the structural crosslinking of peptidoglycans in bacterial cell walls. Over the past decades, a rapid increase in the number of beta-lactam-resistant clinical isolates is observed. Bacterial resistance to beta-lactam antibiotics can be achieved by any of the following strategies: producing inactivating enzymes called beta-lactamases, altering the beta-lactam targets of penicillin-binding proteins (PBPs), reducing transport of beta-lactams into the periplasmic space via changes in porins, and using the mechanisms for exclusion of beta-lactams by way of efflux pumps. Resistance may result from intrinsic properties of organisms, through gene mutations, and through plasmid- and transposon-specified genes.

Interactions and regulation (reference wiring, genes placed by orthology)
- blaZ inhibits beta-Lactam antibiotics.
- beta-Lactam antibiotics inhibits SABB_02599 [pbpA], ponA, SABB_00472 [pbp3] and bmrA.
- beta-Lactam antibiotics indirectly activates oppB group (oppB, oppD, oppF, SABB_00957 [oppA], SABB_00954 [oppC]).
- beta-Lactam antibiotics activates blaR1 and mecR1.
- blaR1 inhibits blaI.
- blaI represses expression of blaZ and pbp.
- mecR1 inhibits SABB_06008 [mecI].
- SABB_06008 [mecI] represses expression of pbp and blaZ.

Genes
- SABB_00957: peptide/nickel transport system substrate-binding protein [K15580]
- oppB (SABB_00953): Oligopeptide transport system permease protein oppB [K15581]
- SABB_00954: peptide/nickel transport system permease protein [K15582]
- oppD (SABB_00955): oligopeptide transport ATP-binding protein OppD [K15583]
- oppF (SABB_00956): oligopeptide transport ATP-binding protein OppF [K10823]
- blaR1 (SABB_01982): regulatory protein BlaR1 [K02172]
- blaI (SABB_03151): Penicillinase repressor [K02171]
- blaZ (SABB_01983): Beta-lactamase [K18766; EC 3.5.2.6]
- mecR1 (SABB_06007): methicillin resistance mecR1 protein [K02547]
- SABB_06008: methicillin-resistance regulatory protein [K02546]
- pbp (SABB_01772): Beta-lactam-inducible penicillin-binding protein [K02545; EC 3.4.16.4]
- bmrA (SABB_00691): Multidrug resistance ABC transporter ATP-binding/permease protein BmrA [K18104; EC 7.6.2.2]
- SABB_02599: penicillin-binding protein 1 [K12552; EC 3.4.-.-]
- SABB_00472: penicillin-binding protein 3 [K12553; EC 3.4.-.-]
- ponA (SABB_00065): penicillin-binding protein 1A [K05366; EC 2.4.99.28, 3.4.16.4]

Modules complete in this genome
- Methicillin resistance (M00625)
- beta-Lactam resistance, Bla system (M00627)

Related pathways
- Peptidoglycan biosynthesis
